One subsystem of AGORA2 Salmonella enterica subsp enterica serovar Enteritidis str 648899 3 17, a genome-scale metabolic model of Salmonella enterica subsp enterica serovar Enteritidis str 648899 3 17, version 2.01: 8 reactions and 11 genes.

- L-Carnitinyl-CoA <-> crotonobetainyl-CoA + Water in the cytosol. Carnityl-CoA dehydratse (EC 4.2.1.149), encoded by SEEE9317_RS39150 or WP_000004387.1. MetaNetX MNXR20191.
- 2,3-Dihydroxybenzoate + ATP + proton -> (2,3-Dihydroxybenzoyl)adenylate + Diphosphate in the cytosol. 2,3-dihydroxybenzoate adenylate synthase (EC 2.7.7.58), encoded by SEEE9317_RS32265. MetaNetX MNXR1543.
- Malonate + proton -> Acetate + Carbon dioxide in the cytosol. Malonate decarboxylase (EC 4.1.1.89), encoded by unknown genes and WP_000679050.1 and unknown gene. MetaNetX MNXR8903.
- L-Arginyl-Protein + Water + proton <-> Ammonium + Protein L-citrulline in the cytosol. Protein arginine iminohydrolase, encoded by SEEE9317_RS31920.
- Nicotinamide adenine dinucleotide phosphate + Protein dithiol <-> proton + Nicotinamide adenine dinucleotide phosphate - reduced + Protein disulfide in the cytosol. NADPH protein-disulfide oxidoreductase, encoded by SEEE9317_RS27195. MetaNetX MNXR7442.
- Ubiquinone-8 + Tricarballylate -> cis-Aconitate + Ubiquinol-8 in the cytosol. Tricarballylate oxidase, encoded by SEEE9317_RS37580 and SEEE9317_RS37575. MetaNetX MNXR80843.
- ATP + Dephospho-CoA + proton <-> Adenine + 2-(5-triphosphoribosyl)-3-dephospho-CoA in the cytosol. triphosphoribosyl-dephospho-CoA synthase, encoded by SEEE9317_RS37870 or WP_000706208.1.
- Water + Peptide-L-methionine + Oxidized thioredoxin <-> Peptide-L-methionine (R)-S-oxide + Reduced thioredoxin in the cytosol. Peptide-methionine thioredoxin-disulfide S-oxidoreductase, encoded by SEEE9317_RS42655. MetaNetX MNXR85179.

Subsystem: Others